478749.18 (emmamglass/ProbioticsAndWomensHealth): Ubiquinone and other terpenoid-quinone biosynthesis
Organism: Marvinbryantia formatexigens DSM 14469
14 reactions and 18 genes.
The model file names no subsystems; reactions are grouped by the subsystem or pathway that their identifiers have in BiGG, VMH, KEGG or MetaCyc, so a group may be only a fragment of its pathway.
The model names genes by KEGG entries, such as bpro:PMF13cell1_00807. These are probably homologs, not this organism's own genes.

1. Tyrosine Transaminase, EC 2.6.1.1, 2.6.1.5, 2.6.1.57
   L-Tyrosine + 2-Oxoglutarate <=> p-hydroxyphenylpyruvate + L-Glutamate  (cytosol)
   Genes: bpro:PMF13cell1_00807 or mdv:C5Q96_00430 or rix:RO1_26560

2. RXN-2562, EC 2.1.1.95
   delta-Tocopherol + S-Adenosyl-L-methionine => beta-Tocopherol + S-Adenosyl-homocysteine + H+  (cytosol)
   Genes: ery:CP97_05405

3. R08774, EC 2.1.1.201
   2-Polyprenyl-6-methoxy-1,4-benzoquinone + S-Adenosyl-L-methionine <=> 2-Polyprenyl-3-methyl-6-methoxy-1,4-benzoquinone + S-Adenosyl-homocysteine + H+  (cytosol)
   Genes: csc:Csac_2481 or shy:SHJG_8678 or msz:MSSIH_2251 or sng:SNE_A15350 or chd:Calhy_2334

4. S-Adenosyl-L-Methione:Demethylmenaquinone Methyltransferase, EC 2.1.1.163
   2dmmq7 + S-Adenosyl-L-methionine <=> S-Adenosyl-homocysteine + H+ + mql7  (cytosol)
   Genes: csc:Csac_2481 or shy:SHJG_8678 or msz:MSSIH_2251 or sng:SNE_A15350 or chd:Calhy_2334

5. S-adenosyl-L-methione:demethylmenaquinol methyltransferase, EC 2.1.1.163
   Demethylmenaquinol + S-Adenosyl-L-methionine <=> S-Adenosyl-homocysteine + H+ + Menaquinol  (cytosol)
   Genes: csc:Csac_2481 or shy:SHJG_8678 or msz:MSSIH_2251 or sng:SNE_A15350 or chd:Calhy_2334

6. R05614, EC 2.1.1.64
   2-Octaprenyl-3-methyl-5-hydroxy-6-methoxy-1,4-benzoquinone + S-Adenosyl-L-methionine <=> Ubiquinone-8 + S-Adenosyl-homocysteine + 3 H+  (cytosol)
   Genes: tbz:BK011_04550 or aqa:D1815_04455 or llu:AKJ09_05231

7. S-Adenosyl-L-Methionine:3-(All-Trans-Octaprenyl)Benzene-1,2-Diol 2-O-Methyltransferase, EC 2.1.1.222
   2-Octaprenyl-6-hydroxyphenol + S-Adenosyl-L-methionine <=> 2-Octaprenyl-6-methoxyphenol + S-Adenosyl-homocysteine + H+  (cytosol)
   Genes: tbz:BK011_04550 or aqa:D1815_04455 or llu:AKJ09_05231

8. S-Adenosyl-L-Methionine:3-Polyprenylcatechol 1-O-Methyltransferase;, EC 2.1.1.-, 2.1.1.222
   3-Polyprenylcatechol + S-Adenosyl-L-methionine <=> 2-Polyprenyl-6-methoxyphenol + S-Adenosyl-homocysteine + H+  (cytosol)
   Genes: tbz:BK011_04550 or aqa:D1815_04455 or llu:AKJ09_05231

9. R08781, EC 2.1.1.114, 2.1.1.64
   2-Polyprenyl-3-methyl-5-hydroxy-6-methoxy-1,4-benzoquinone + S-Adenosyl-L-methionine <=> S-Adenosyl-homocysteine + Q  (cytosol)
   Genes: tbz:BK011_04550 or aqa:D1815_04455 or llu:AKJ09_05231

10. Nadh:Menaquinone Oxidoreductase, EC 1.6.5.2
   mql7 + NADH + H+ <=> Menaquinol + NAD  (cytosol)
   Genes: panp:PSNIH2_05770 or pchi:PC41400_20680 or lhr:R0052_06525 or nth:Nther_0880 or dat:HRM2_16600

11. S-adenosyl-L-methionine:gamma-tocopherol 5-O-methyltransferase, EC 2.1.1.95
   gamma-Tocopherol + S-Adenosyl-L-methionine => Vitamin E + S-Adenosyl-homocysteine + H+  (cytosol)
   Genes: ery:CP97_05405

12. rxn03397_c, EC 2.1.1.201
   2-Octaprenyl-6-methoxy-1,4-benzoquinone + S-Adenosyl-L-methionine => 2-Octaprenyl-3-methyl-6-methoxy-1,4-benzoquinone + S-Adenosyl-homocysteine + H+  (cytosol)
   Genes: csc:Csac_2481 or shy:SHJG_8678 or msz:MSSIH_2251 or sng:SNE_A15350 or chd:Calhy_2334

13. rxn04674, EC 2.1.1.163
   Demethylphylloquinone + S-Adenosyl-L-methionine => Vitamin K1 + S-Adenosyl-homocysteine + H+  (cytosol)
   Genes: csc:Csac_2481 or shy:SHJG_8678 or msz:MSSIH_2251 or sng:SNE_A15350 or chd:Calhy_2334

14. R07501, EC 2.1.1.-, 2.1.1.295
   2-Methyl-6-phytylquinol + S-Adenosyl-L-methionine => 2,3-Dimethyl-5-phytylquinol + S-Adenosyl-homocysteine + H+  (cytosol)
   Genes: scar:DWB96_02690

Genes: panp:PSNIH2_05770, pchi:PC41400_20680, lhr:R0052_06525, nth:Nther_0880, dat:HRM2_16600, bpro:PMF13cell1_00807, mdv:C5Q96_00430, rix:RO1_26560, ery:CP97_05405, csc:Csac_2481, shy:SHJG_8678, msz:MSSIH_2251, sng:SNE_A15350, chd:Calhy_2334, scar:DWB96_02690, tbz:BK011_04550, aqa:D1815_04455, llu:AKJ09_05231